Leptolyngbya_sp.O-77 (paromita98/RECONSTRUCTION-OF-GENOME-SCALE-METABOLIC-MODEL): D-galactose degradation I (Leloir pathway)
Organism: an organism or community that the file does not name
8 reactions and 2 genes.

- UDP-glucose ⇌ UDP-galactose in the cytosol. UDPglucose 4-epimerase (EC 5.1.3.2), encoded by NZ_AP017367_1_220727_221689.
- UDP-N-acetylglucosamine ⇌ UDP-N-acetyl-D-galactosamine in the cytosol. UDP-N-acetyl-D-glucosamine 4-epimerase (EC 5.1.3.2), encoded by NZ_AP017367_1_220727_221689.
- Glucose-1-phosphate ⇌ D-glucose-6-phosphate in the cytosol. alpha-D-Glucose 1-phosphate 1,6-phosphomutase (EC 5.4.2.2, 2.7.5.1), encoded by NZ_AP017367_1_5402901_5401276.
- Ribose 1-phosphate ⇌ ribose-5-phosphate in the cytosol. D-Ribose 1,5-phosphomutase (EC 5.4.2.2, 2.7.5.1), encoded by NZ_AP017367_1_5402901_5401276.
- dTDPglucose ⇌ dTDP-galactose in the cytosol. dTDPglucose 4-epimerase (EC 5.1.3.2), encoded by NZ_AP017367_1_220727_221689.
- alpha-D-Hexose 1-phosphate ⇌ alpha-D-Hexose 6-phosphate in the cytosol. alpha-D-Hexose 1-phosphate 1,6-phosphomutase (EC 5.4.2.2, 2.7.5.1), encoded by NZ_AP017367_1_5402901_5401276.
- Glucose-1-phosphate ⇌ beta-D-Glucose 6-phosphate in the cytosol. alpha-D-glucose 1,6-phosphomutase (EC 5.4.2.2, 2.7.5.1), encoded by NZ_AP017367_1_5402901_5401276.
- Ribose 1-phosphate ⇌ alpha-D-Ribose 5-phosphate in the cytosol. D-Ribose 1,5-phosphomutase (EC 5.4.2.2, 2.7.5.1), encoded by NZ_AP017367_1_5402901_5401276.

Genes: NZ_AP017367_1_220727_221689, NZ_AP017367_1_5402901_5401276